EMBL GEMs Oceanobacillus massiliensis str N diop Ndiop: Tyrosine, Tryptophan, and Phenylalanine Metabolism
Organism: Oceanobacillus massiliensis str N diop Ndiop
19 reactions and 22 genes.
The model file names no subsystems; reactions are grouped by the subsystem or pathway that their identifiers have in BiGG, VMH, KEGG or MetaCyc, so a group may be only a fragment of its pathway.

1. 3-deoxy-D-arabino-heptulosonate 7-phosphate synthetase, EC 2.5.1.54
   D-Erythrose 4-phosphate + H2O + Phosphoenolpyruvate => 2-Dehydro-3-deoxy-D-arabino-heptonate 7-phosphate + Phosphate  (cytosol)
   Genes: WP_010651215.1

2. 3-dehydroquinate synthase, EC 4.2.3.4
   2-Dehydro-3-deoxy-D-arabino-heptonate 7-phosphate => 3-Dehydroquinate + Phosphate  (cytosol)
   Genes: WP_010650556.1 or WP_010650663.1

3. 3-dehydroquinate dehydratase, irreversible, EC 4.2.1.10
   3-Dehydroquinate => 3-Dehydroshikimate + H2O  (cytosol)
   Genes: WP_010651930.1

4. Shikimate dehydrogenase, EC 1.1.1.282
   3-Dehydroshikimate + H+ + NADPH <=> NADP+ + Shikimate  (cytosol)
   Genes: WP_010650968.1

5. Shikimate kinase, EC 2.7.1.71
   ATP + Shikimate => ADP + H+ + Shikimate 5-phosphate  (cytosol)
   Genes: WP_010647523.1 or WP_010650556.1

6. 3-phosphoshikimate 1-carboxyvinyltransferase, EC 2.5.1.19
   Phosphoenolpyruvate + Shikimate 5-phosphate <=> 5-O-(1-Carboxyvinyl)-3-phosphoshikimate + Phosphate  (cytosol)
   Genes: WP_010650656.1

7. Chorismate synthase, EC 4.2.3.5
   5-O-(1-Carboxyvinyl)-3-phosphoshikimate => Chorismate + Phosphate  (cytosol)
   Genes: WP_010650665.1

8. Anthranilate synthase, EC 4.1.3.27
   Chorismate + L-Glutamine => Anthranilate + L-Glutamate + H+ + Pyruvate  (cytosol)
   Genes: WP_010651662.1 or WP_010651856.1 or (WP_010651854.1 and WP_010651855.1)

9. Anthranilate phosphoribosyltransferase, EC 2.4.2.18
   Anthranilate + 5-Phospho-alpha-D-ribose 1-diphosphate => Diphosphate + N-(5-Phospho-D-ribosyl)anthranilate  (cytosol)
   Genes: WP_010651856.1

10. Phosphoribosylanthranilate isomerase (irreversible), EC 5.3.1.24
   N-(5-Phospho-D-ribosyl)anthranilate => 1-(2-Carboxyphenylamino)-1-deoxy-D-ribulose 5-phosphate  (cytosol)
   Genes: WP_010651858.1

11. Indole-3-glycerol-phosphate synthase, EC 4.1.1.48
   1-(2-Carboxyphenylamino)-1-deoxy-D-ribulose 5-phosphate + H+ => C'-(3-Indolyl)-glycerol 3-phosphate + CO2 + H2O  (cytosol)
   Genes: WP_010651857.1

12. Tryptophan synthase (indoleglycerol phosphate), EC 4.2.1.20
   C'-(3-Indolyl)-glycerol 3-phosphate + L-Serine => Glyceraldehyde 3-phosphate + H2O + L-Tryptophan  (cytosol)
   Genes: WP_010651859.1 and WP_081498550.1

13. Tryptophan synthase (indoleglycerol phosphate), EC 4.2.1.20
   C'-(3-Indolyl)-glycerol 3-phosphate => Glyceraldehyde 3-phosphate + Indole  (cytosol)
   Genes: WP_081498550.1

14. Tryptophan synthase (indole), EC 4.2.1.20
   Indole + L-Serine => H2O + L-Tryptophan  (cytosol)
   Genes: WP_010651859.1

15. Phenylalanine transaminase, EC 2.6.1.9
   2-Oxoglutarate + L-Phenylalanine <=> L-Glutamate + Phenylpyruvate  (cytosol)
   Genes: WP_010650659.1 or WP_010651368.1 or WP_010651828.1

16. Tyrosine transaminase, EC 2.6.1.1, 2.6.1.5, 2.6.1.57
   2-Oxoglutarate + L-Tyrosine <=> 3-(4-Hydroxyphenyl)pyruvate + L-Glutamate  (cytosol)
   Genes: WP_010650659.1 or WP_010651368.1 or WP_010651828.1

17. Chorismate mutase, EC 5.4.99.5
   Chorismate => Prephenate  (cytosol)
   Genes: WP_010650661.1 or WP_010651215.1

18. Prephenate dehydrogenase, EC 1.3.1.12
   NAD+ + Prephenate => 3-(4-Hydroxyphenyl)pyruvate + CO2 + NADH  (cytosol)
   Genes: WP_010650658.1

19. Prephenate dehydratase, EC 4.2.1.91
   H+ + Prephenate => CO2 + H2O + Phenylpyruvate  (cytosol)
   Genes: WP_010651034.1